# Streptomycin biosynthesis - Anoxybacillus sp. B2M1
KEGG pathway anm00521
Organism: Anoxybacillus sp. B2M1 (Prokaryotes > Bacteria > Bacilli > Anoxybacillus)
Projected from a reference pathway through KEGG orthologs, so not all of it need apply to this organism.
Class: Metabolism > Biosynthesis of other secondary metabolites

[Reactions]
- D-Glucose 1-phosphate <=> D-Glucose 6-phosphate (R08639, EC 5.4.2.2). Catalysed by phosphoglucomutase: pgcA (GFC28_1975).
- 1D-myo-Inositol 3-phosphate => myo-Inositol. 1D-myo-Inositol 3-phosphate + H2O <=> myo-Inositol + Orthophosphate (R01187, EC 3.1.3.25). Catalysed by myo-inositol-1(or 4)-monophosphatase: GFC28_1378.
- myo-Inositol => 2,4,6/3,5-Pentahydroxycyclohexanone. myo-Inositol + NAD+ <=> 2,4,6/3,5-Pentahydroxycyclohexanone + NADH + H+ (R01183, EC 1.1.1.18). Catalysed by myo-inositol 2-dehydrogenase / D-chiro-inositol 1-dehydrogenase: iolG (GFC28_268), iolG (GFC28_273).
- D-Glucose => D-Glucose 6-phosphate. ATP + D-Glucose <=> ADP + D-Glucose 6-phosphate (R00299, EC 2.7.1.2). Catalysed by glucokinase: glcK (GFC28_3724).
